One subsystem of Lactobacillus plantarum strain Nizo2757 (Tjmoutinho/Lactobacillus), a genome-scale metabolic model of Lactiplantibacillus plantarum: 9 reactions and 12 genes.
The model file names no subsystems; reactions are grouped by the subsystem or pathway that their identifiers have in BiGG, VMH, KEGG or MetaCyc, so a group may be only a fragment of its pathway.

reaction | equation | compartment | EC | gene rule | PMID
ATP:(R)-mevalonate 5-phosphotransferase | ATP + Mevalonic acid <-> ADP + H+ + 5-phosphomevalonate | cytosol | 2.7.1.36 | 1590_._211_._peg_._84 or (1590_._211_._peg_._2090 or 1590_._211_._peg_._2685) | -
ATP:(R)-5-phosphomevalonate phosphotransferase | ATP + H+ + 5-phosphomevalonate <-> ADP + 5-diphosphomevalonate | cytosol | 2.7.4.2 | 1590_._211_._peg_._82 | -
ATP:(R)-5-diphosphomevalonate carboxy-lyase (adding ATP; isopentenyl-diphosphate-forming) | ATP + 5-diphosphomevalonate -> ADP + Phosphate + CO2 + Isopentenyldiphosphate | cytosol | 4.1.1.33 | 1590_._211_._peg_._83 | -
trans,trans-Farnesyl-diphosphate:isopentenyl-diphosphate farnesyltranstransferase | Isopentenyldiphosphate + Farnesyldiphosphate -> PPi + H+ + Geranylgeranyl diphosphate | cytosol | 2.5.1.29 | (1590_._211_._peg_._1224 or 1590_._211_._peg_._3151) or 1590_._211_._peg_._1223 | -
Isopentenyl-diphosphate delta3-delta2-isomerase | Isopentenyldiphosphate <-> DMAPP | cytosol | 5.3.3.2 | 1590_._211_._peg_._81 | -
Dimethylallyl-diphosphate:isopentenyl-diphosphate | Isopentenyldiphosphate + DMAPP -> PPi + H+ + Geranyldiphosphate | cytosol | 2.5.1.1 | 1590_._211_._peg_._720 | -
Geranyl-diphosphate:isopentenyl-diphosphate geranyltrans-transferase | Isopentenyldiphosphate + Geranyldiphosphate -> PPi + H+ + Farnesyldiphosphate | cytosol | 2.5.1.10 | 1590_._211_._peg_._720 or 1590_._211_._peg_._720 | -
Undecaprenyl diphosphate synthase | 8 Isopentenyldiphosphate + Farnesyldiphosphate <-> 8 PPi + 8 H+ + Bactoprenyl diphosphate | cytosol | 2.5.1.31 | 1590_._211_._peg_._3017 | -
(R)-Mevalonate:NAD+ oxidoreductase (CoA-acetylating) | 2 NAD + CoA + Mevalonic acid <-> 2 NADH + 2 H+ + HMG-CoA | cytosol | 1.1.1.88 | 1590_._211_._peg_._953 | -

Subsystem: Terpenoid backbone biosynthesis